Fructose and mannose metabolism in an organism or community that the file does not name
Subsystem of C_saccharolyticum (behzadk/ParaGEM), a genome-scale metabolic model of an organism or community that the file does not name. It holds 3 reactions and 4 genes.
The model file names no subsystems; reactions are grouped by the subsystem or pathway that their identifiers have in BiGG, VMH, KEGG or MetaCyc, so a group may be only a fragment of its pathway.

1. D Fructose 1 phosphate D glyceraldehyde 3 phosphate lyase, EC 4.1.2.13
   D-Fructose 1-phosphate <-> Dihydroxyacetone phosphate + D-Glyceraldehyde  (cytosol)
   Genes: ADL03102_1 or ADL03235_1

2. Mannose 1 phosphate guanylyltransferase, EC 2.7.7.13
   GTP + H+ + D-Mannose 1-phosphate -> GDP-D-mannose + Diphosphate  (cytosol)
   Genes: ADL05451_1 or ADL06319_1

3. L-rhamnose transport via proton symport
   H+ [extracellular space] + L-Rhamnose [extracellular space] -> H+ [cytosol] + L-Rhamnose [cytosol]